# Biosynthesis of secondary metabolites - Ignavibacterium album (part 2 of 2)
KEGG pathway ial01110
Organism: Ignavibacterium album (Prokaryotes > Bacteria > Ignavibacteriota > Ignavibacterium)
Projected from a reference pathway through KEGG orthologs, so not all of it need apply to this organism.

[Further reactions]
  2,3-Bis-(O-geranylgeranyl)-sn-glycerol 1-phosphate <=> 2,3-Bis-(O-phytanyl)-sn-glycerol 1-phosphate. 2,3-Bis-(O-phytanyl)-sn-glycerol 1-phosphate + 8 NADP+ <=> 2,3-Bis-(O-geranylgeranyl)-sn-glycerol 1-phosphate + 8 NADPH + 8 H+ (R10326, EC 1.3.1.101). Catalysed by digeranylgeranylglycerophospholipid reductase: IALB_0329.
  2,3-Bis-(O-geranylgeranyl)-sn-glycerol 1-phosphate <=> 2,3-Bis-(O-phytanyl)-sn-glycerol 1-phosphate. 2,3-Bis-(O-phytanyl)-sn-glycerol 1-phosphate + Acceptor <=> 2,3-Bis-(O-geranylgeranyl)-sn-glycerol 1-phosphate + Reduced acceptor (R10331, EC 1.3.7.11). Catalysed by digeranylgeranylglycerophospholipid reductase: IALB_0329.
  Pyruvate <=> Phosphoenolpyruvate. ATP + Pyruvate <=> ADP + Phosphoenolpyruvate (R00200, EC 2.7.1.40). Catalysed by pyruvate kinase: pyk (IALB_0603).
  Pyruvate <=> Acetyl-CoA. Pyruvate + CoA + NAD+ <=> Acetyl-CoA + CO2 + NADH + H+ (R00209, EC 1.2.1.104). Catalysed by pyruvate dehydrogenase E1 component: aceE (IALB_2978); dihydrolipoyl dehydrogenase: lpd, pdhD; pyruvate dehydrogenase E2 component (dihydrolipoyllysine-residue acetyltransferase): sucB (IALB_1649), aceF (IALB_2979).
  Pyruvate <=> Acetyl-CoA. 2 Reduced ferredoxin + Acetyl-CoA + CO2 + 2 H+ <=> 2 Oxidized ferredoxin + Pyruvate + CoA (R01196, EC 1.2.7.1, 1.2.7.11). Catalysed by 2-oxoglutarate/2-oxoacid ferredoxin oxidoreductase subunit alpha: korA (IALB_0272), korA (IALB_1501); 2-oxoglutarate/2-oxoacid ferredoxin oxidoreductase subunit beta: korB (IALB_0273), korB (IALB_1502); pyruvate-ferredoxin/flavodoxin oxidoreductase: nifJ (IALB_2949).
  Sinapyl alcohol <=> Syringyl lignin (R03919, EC 1.11.1.21). Catalysed by catalase-peroxidase: katG (IALB_0054).
  3,4-Dihydroxy-L-phenylalanine <=> Dopamine. 3,4-Dihydroxy-L-phenylalanine <=> Dopamine + CO2 (R02080, EC 4.1.1.28). Catalysed by aromatic-L-amino-acid/L-tryptophan decarboxylase: IALB_2412.
  L-Tyrosine <=> 3-(4-Hydroxyphenyl)pyruvate. L-Tyrosine + 2-Oxoglutarate <=> 3-(4-Hydroxyphenyl)pyruvate + L-Glutamate (R00734, EC 2.6.1.1, 2.6.1.9). Catalysed by aspartate aminotransferase: aspB, IALB_1080; histidinol-phosphate aminotransferase: hisC.
  L-Tyrosine <=> Tyramine. L-Tyrosine <=> Tyramine + CO2 (R00736, EC 4.1.1.28). Catalysed by aromatic-L-amino-acid/L-tryptophan decarboxylase: IALB_2412.
  Coniferyl alcohol <=> Guaiacyl lignin (R02596, EC 1.11.1.21). Catalysed by catalase-peroxidase: katG.
  4-Coumaryl alcohol <=> p-Hydroxyphenyl lignin (R04007, EC 1.11.1.21). Catalysed by catalase-peroxidase: katG.
  Dimethylallyl diphosphate <=> tRNA containing 6-isopentenyladenosine. Dimethylallyl diphosphate + tRNA adenine <=> Diphosphate + tRNA containing 6-isopentenyladenosine (R01122, EC 2.5.1.75). Catalysed by tRNA dimethylallyltransferase: miaA (IALB_0481), miaA (IALB_1491).
  Dimethylallyl diphosphate <=> 1-Hydroxy-2-methyl-2-butenyl 4-diphosphate. Dimethylallyl diphosphate + 2 Oxidized ferredoxin + H2O <=> 1-Hydroxy-2-methyl-2-butenyl 4-diphosphate + 2 Reduced ferredoxin + 2 H+ (R08210, EC 1.17.7.4). Catalysed by 4-hydroxy-3-methylbut-2-en-1-yl diphosphate reductase: IALB_0408.
  L-Valine <=> 3-Methyl-2-oxobutanoic acid. L-Valine + Pyruvate <=> 3-Methyl-2-oxobutanoic acid + L-Alanine (R01215, EC 2.6.1.66). Catalysed by alanine-synthesizing transaminase: alaA (IALB_0891).
  2-Oxoglutarate <=> Succinyl-CoA. 2 Reduced ferredoxin + Succinyl-CoA + CO2 + 2 H+ <=> 2 Oxidized ferredoxin + 2-Oxoglutarate + CoA (R01197, EC 1.2.7.11, 1.2.7.3). Catalysed by 2-oxoglutarate/2-oxoacid ferredoxin oxidoreductase subunit alpha: korA; 2-oxoglutarate/2-oxoacid ferredoxin oxidoreductase subunit beta: korB; 2-oxoglutarate ferredoxin oxidoreductase subunit delta: korD (IALB_0271); 2-oxoglutarate ferredoxin oxidoreductase subunit gamma: korG (IALB_0274).
  2-Oxoglutarate <=> Succinyl-CoA. 2-Oxoglutarate + CoA + NAD+ <=> Succinyl-CoA + CO2 + NADH + H+ (R08549, EC 1.2.1.105). Catalysed by dihydrolipoyl dehydrogenase: lpd, pdhD; multifunctional 2-oxoglutarate metabolism enzyme: sucA (IALB_1242).
  Uroporphyrinogen I <=> Coproporphyrinogen I. Uroporphyrinogen I <=> Coproporphyrinogen I + 4 CO2 (R04972, EC 4.1.1.37). Catalysed by uroporphyrinogen decarboxylase: hemE, IALB_1817.
  Coproporphyrinogen III <=> Coproporphyrin III. Coproporphyrinogen III + 3 Oxygen <=> Coproporphyrin III + 3 Hydrogen peroxide (R04178, EC 1.3.3.15). Catalysed by protoporphyrinogen/coproporphyrinogen III oxidase: hemY.
  Protoporphyrin <=> Magnesium protoporphyrin. ATP + Protoporphyrin + Magnesium cation + H2O <=> ADP + Orthophosphate + Magnesium protoporphyrin + 2 H+ (R03877, EC 6.6.1.1). Catalysed by magnesium chelatase subunit I: IALB_1711.
  Heme <=> Heme O. Heme + H2O + trans,trans-Farnesyl diphosphate <=> Heme O + Diphosphate (R07411, EC 2.5.1.141). Catalysed by heme o synthase: cyoE (IALB_1398).
  3-Phospho-D-glycerate <=> 3-Phospho-D-glyceroyl phosphate. ATP + 3-Phospho-D-glycerate <=> ADP + 3-Phospho-D-glyceroyl phosphate (R01512, EC 2.7.2.3). Catalysed by phosphoglycerate kinase: pgk (IALB_1271).
  3-Phospho-D-glycerate <=> 3-Phosphonooxypyruvate. 3-Phospho-D-glycerate + NAD+ <=> 3-Phosphonooxypyruvate + NADH + H+ (R01513, EC 1.1.1.95). Catalysed by D-3-phosphoglycerate dehydrogenase / 2-oxoglutarate reductase: serA (IALB_0755), IALB_0782.
  O-Phospho-L-serine <=> 3-Phosphonooxypyruvate. O-Phospho-L-serine + 2-Oxoglutarate <=> 3-Phosphonooxypyruvate + L-Glutamate (R04173, EC 2.6.1.52). Catalysed by phosphoserine aminotransferase: serC (IALB_0155).
  L-Serine <=> L-Cysteine. L-Serine + Hydrogen sulfide <=> L-Cysteine + H2O (R00891, EC 4.2.1.22). Catalysed by cystathionine beta-synthase: IALB_2142, cysM (IALB_2149).
  L-Serine <=> L-Cystathionine. L-Serine + L-Homocysteine <=> L-Cystathionine + H2O (R01290, EC 4.2.1.22). Catalysed by cystathionine beta-synthase: IALB_2142, cysM.
  L-Cystathionine <=> L-Cysteine. L-Cystathionine + H2O <=> L-Cysteine + Ammonia + 2-Oxobutanoate (R01001, EC 4.4.1.1). Catalysed by cystathionine gamma-lyase: IALB_2140.
  L-Homocysteine <=> L-Methionine. 5-Methyltetrahydrofolate + L-Homocysteine <=> Tetrahydrofolate + L-Methionine (R00946, EC 2.1.1.13). Catalysed by 5-methyltetrahydrofolate--homocysteine methyltransferase: metH (IALB_1818), metH (IALB_3192).
  2-Oxo-5-methylthiopentanoic acid <=> Homomethionine. 2-Oxo-5-methylthiopentanoic acid + L-Amino acid <=> Homomethionine + 2-Oxo acid (R08622, EC 2.6.1.-). Catalysed by branched-chain amino acid aminotransferase: ilvE.
  D-Glycerate <=> 2-Phospho-D-glycerate. D-Glycerate + ATP <=> 2-Phospho-D-glycerate + ADP (R08572, EC 2.7.1.165). Catalysed by glycerate 2-kinase: glxK (IALB_1266).
  2-Phospho-D-glycerate <=> Phosphoenolpyruvate. 2-Phospho-D-glycerate <=> Phosphoenolpyruvate + H2O (R00658, EC 4.2.1.11). Catalysed by enolase 1/2/3: IALB_2801.
  2-Phospho-D-glycerate <=> 3-Phospho-D-glycerate (R01518, EC 5.4.2.11). Catalysed by 2,3-bisphosphoglycerate-dependent phosphoglycerate mutase: gpm (IALB_2926).
  Ammonia <=> Carbamoyl phosphate. ATP + Ammonia + HCO3- <=> ADP + Carbamoyl phosphate + H2O (R00150, EC 2.7.2.2). Catalysed by carbamate kinase: arcC (IALB_2953).
  Ammonia <=> L-Glutamine. L-Glutamine + H2O <=> L-Glutamate + Ammonia (R00256, EC 3.5.1.2, 6.3.5.5). Catalysed by carbamoyl-phosphate synthase large subunit: carB; carbamoyl-phosphate synthase small subunit: carA; phosphoribosylformylglycinamidine synthase subunit PurQ / glutaminase: purL (IALB_2097).
  L-Proline <=> (S)-1-Pyrroline-5-carboxylate. L-Proline + Quinone <=> (S)-1-Pyrroline-5-carboxylate + Hydroquinone (R01253, EC 1.5.5.2). Catalysed by proline dehydrogenase: IALB_1445.
  CDP-diacylglycerol <=> Phosphatidylserine. CDP-diacylglycerol + L-Serine <=> CMP + Phosphatidylserine (R01800, EC 2.7.8.8). Catalysed by CDP-diacylglycerol---serine O-phosphatidyltransferase: pssA (IALB_2095).
  Phosphatidylserine <=> Phosphatidylethanolamine. Phosphatidylserine <=> Phosphatidylethanolamine + CO2 (R02055, EC 4.1.1.65). Catalysed by phosphatidylserine decarboxylase: psd (IALB_2094).
  Phosphatidate <=> CDP-diacylglycerol. CTP + Phosphatidate <=> Diphosphate + CDP-diacylglycerol (R01799, EC 2.7.7.41). Catalysed by phosphatidate cytidylyltransferase: cdsA (IALB_0622).
  Phosphatidate <=> 1-Acyl-sn-glycerol 3-phosphate. Phosphatidate + CoA <=> 1-Acyl-sn-glycerol 3-phosphate + Acyl-CoA (R02241, EC 2.3.1.51). Catalysed by 1-acyl-sn-glycerol-3-phosphate acyltransferase: plsC (IALB_2045).
  ADP <=> ATP. ATP + NDP <=> ADP + Nucleoside triphosphate (R00331, EC 2.7.4.6). Catalysed by nucleoside-diphosphate kinase: ndk (IALB_2102).
  L-Ornithine <=> L-Glutamate 5-semialdehyde. L-Ornithine + 2-Oxoglutarate <=> L-Glutamate 5-semialdehyde + L-Glutamate (R00667, EC 2.6.1.13). Catalysed by ornithine--oxo-acid transaminase: rocD (IALB_0958).
  sn-Glycerol 3-phosphate <=> Glycerone phosphate. sn-Glycerol 3-phosphate + NAD+ <=> Glycerone phosphate + NADH + H+ (R00842, EC 1.1.1.94). Catalysed by glycerol-3-phosphate dehydrogenase (NAD(P)+): gpsA (IALB_3094).
  sn-Glycerol 3-phosphate <=> Glycerone phosphate. sn-Glycerol 3-phosphate + NADP+ <=> Glycerone phosphate + NADPH + H+ (R00844, EC 1.1.1.94). Catalysed by glycerol-3-phosphate dehydrogenase (NAD(P)+): gpsA.
  sn-Glycerol 3-phosphate <=> 1-Acyl-sn-glycerol 3-phosphate. Acyl phosphate + sn-Glycerol 3-phosphate <=> 1-Acyl-sn-glycerol 3-phosphate + Orthophosphate (R12241, EC 2.3.1.275). Catalysed by acyl phosphate:glycerol-3-phosphate acyltransferase: plsY (IALB_1485), plsY (IALB_3095).
  D-Ribulose 5-phosphate <=> D-Xylulose 5-phosphate (R01529, EC 5.1.3.1). Catalysed by ribulose-phosphate 3-epimerase: rpe (IALB_1595).
  2-Polyprenyl-6-methoxy-1,4-benzoquinone <=> 2-Polyprenyl-3-methyl-6-methoxy-1,4-benzoquinone. 2-Polyprenyl-6-methoxy-1,4-benzoquinone + S-Adenosyl-L-methionine <=> 2-Polyprenyl-3-methyl-6-methoxy-1,4-benzoquinone + S-Adenosyl-L-homocysteine (R08774). Catalysed by demethylmenaquinone methyltransferase / 2-methoxy-6-polyprenyl-1,4-benzoquinol methylase: ubiE.
  D-Fructose 6-phosphate <=> D-Fructose 1,6-bisphosphate. ATP + D-Fructose 6-phosphate <=> ADP + D-Fructose 1,6-bisphosphate (R00756, EC 2.7.1.11). Catalysed by ATP-dependent phosphofructokinase / diphosphate-dependent phosphofructokinase: pfk (IALB_1980), pfk (IALB_2036).
  D-Fructose 1,6-bisphosphate <=> Glycerone phosphate + D-Glyceraldehyde 3-phosphate (R01068, EC 4.1.2.13). Catalysed by fructose-bisphosphate aldolase, class I: fbaB (IALB_0026).
  D-Glyceraldehyde 3-phosphate <=> Glycerone phosphate (R01015, EC 5.3.1.1). Catalysed by triosephosphate isomerase (TIM): tpiA (IALB_3100).
  D-Glyceraldehyde 3-phosphate <=> 3-Phospho-D-glyceroyl phosphate. D-Glyceraldehyde 3-phosphate + Orthophosphate + NAD+ <=> 3-Phospho-D-glyceroyl phosphate + NADH + H+ (R01061, EC 1.2.1.12). Catalysed by glyceraldehyde 3-phosphate dehydrogenase (phosphorylating): gapA (IALB_1270).
  D-Glyceraldehyde 3-phosphate + D-Fructose 6-phosphate <=> D-Erythrose 4-phosphate + D-Xylulose 5-phosphate. D-Fructose 6-phosphate + D-Glyceraldehyde 3-phosphate <=> D-Erythrose 4-phosphate + D-Xylulose 5-phosphate (R01067, EC 2.2.1.1). Catalysed by transketolase: IALB_0195, IALB_1965, IALB_3123.
  D-Glyceraldehyde 3-phosphate + Sedoheptulose 7-phosphate <=> D-Xylulose 5-phosphate + D-Ribose 5-phosphate. Sedoheptulose 7-phosphate + D-Glyceraldehyde 3-phosphate <=> D-Ribose 5-phosphate + D-Xylulose 5-phosphate (R01641, EC 2.2.1.1). Catalysed by transketolase: IALB_0195, IALB_1965, IALB_3123.
  D-Ribose 5-phosphate <=> 5-Phospho-alpha-D-ribose 1-diphosphate. ATP + D-Ribose 5-phosphate <=> AMP + 5-Phospho-alpha-D-ribose 1-diphosphate (R01049, EC 2.7.6.1). Catalysed by ribose-phosphate pyrophosphokinase: prsA (IALB_0589).
  D-Ribose 5-phosphate <=> D-Ribulose 5-phosphate (R01056, EC 5.3.1.6). Catalysed by ribose 5-phosphate isomerase A: rpiA (IALB_2701).
  D-Glyceraldehyde 3-phosphate + Sedoheptulose 7-phosphate <=> D-Erythrose 4-phosphate + D-Fructose 6-phosphate. Sedoheptulose 7-phosphate + D-Glyceraldehyde 3-phosphate <=> D-Erythrose 4-phosphate + D-Fructose 6-phosphate (R08575, EC 2.2.1.2). Catalysed by transaldolase: tal (IALB_0646); transaldolase / glucose-6-phosphate isomerase: IALB_1964.
  D-Fructose 6-phosphate <=> D-Fructose 1,6-bisphosphate. D-Fructose 1,6-bisphosphate + H2O <=> D-Fructose 6-phosphate + Orthophosphate (R00762, EC 3.1.3.11). Catalysed by fructose-1,6-bisphosphatase I: fbp (IALB_2637).
  D-Fructose 6-phosphate <=> D-Fructose 1,6-bisphosphate. Diphosphate + D-Fructose 6-phosphate <=> Orthophosphate + D-Fructose 1,6-bisphosphate (R00764, EC 2.7.1.90). Catalysed by ATP-dependent phosphofructokinase / diphosphate-dependent phosphofructokinase: pfk.
  2-Oxoadipate <=> Glutaryl-CoA. 2-Oxoadipate + CoA + NAD+ <=> Glutaryl-CoA + CO2 + NADH + H+ (R01933, EC 1.2.1.-). Catalysed by dihydrolipoyl dehydrogenase: lpd, pdhD.
  Glutaryl-CoA <=> Crotonoyl-CoA. Glutaryl-CoA + Electron-transferring flavoprotein <=> Crotonoyl-CoA + Reduced electron-transferring flavoprotein + CO2 (R02488, EC 1.3.8.6). Catalysed by glutaryl-CoA dehydrogenase: gcdH (IALB_1779).
  Indole <=> L-Tryptophan. L-Serine + Indole <=> L-Tryptophan + H2O (R00674, EC 4.2.1.20). Catalysed by tryptophan synthase alpha chain: trpA; tryptophan synthase beta chain: trpB.
  L-Arginine <=> Urea + L-Ornithine. L-Arginine + H2O <=> L-Ornithine + Urea (R00551, EC 3.5.3.1). Catalysed by arginase: IALB_0211.
  L-Arginine <=> Agmatine. L-Arginine <=> Agmatine + CO2 (R00566, EC 4.1.1.19). Catalysed by arginine decarboxylase: pdaD (IALB_1115), IALB_1746.
  Agmatine <=> N-Carbamoylputrescine. Agmatine + H2O <=> N-Carbamoylputrescine + Ammonia (R01416, EC 3.5.3.12). Catalysed by agmatine deiminase: IALB_1039.
  Propanoyl-CoA <=> (S)-Methylmalonyl-CoA. ATP + Propanoyl-CoA + HCO3- <=> ADP + Orthophosphate + (S)-Methylmalonyl-CoA (R01859, EC 6.4.1.3). Catalysed by propionyl-CoA carboxylase beta subunit: IALB_1752.
  Prephenate <=> 3-(4-Hydroxyphenyl)pyruvate. Prephenate + NAD+ <=> 3-(4-Hydroxyphenyl)pyruvate + CO2 + NADH + H+ (R01728, EC 1.3.1.12). Catalysed by prephenate dehydrogenase: tyrA2 (IALB_1606).
  Isocitrate <=> 2-Oxoglutarate. Isocitrate + NAD+ <=> 2-Oxoglutarate + CO2 + NADH + H+ (R00709, EC 1.1.1.41). Catalysed by isocitrate dehydrogenase (NAD+): IALB_0519, leuB (IALB_1153).
  Isocitrate <=> Oxalosuccinate. Isocitrate + NADP+ <=> Oxalosuccinate + NADPH + H+ (R01899, EC 1.1.1.42). Catalysed by isocitrate dehydrogenase: icd (IALB_0043), leuB (IALB_0046).
  Oxalosuccinate <=> 2-Oxoglutarate. Oxalosuccinate <=> 2-Oxoglutarate + CO2 (R00268, EC 1.1.1.42). Catalysed by isocitrate dehydrogenase: icd, leuB.
  (S)-Malate <=> Fumarate. (S)-Malate <=> Fumarate + H2O (R01082, EC 4.2.1.2). Catalysed by fumarate hydratase, class II: fumC (IALB_2739).
  alpha-D-Glucose 6-phosphate <=> beta-D-Glucose 6-phosphate (R02739, EC 5.3.1.9). Catalysed by glucose-6-phosphate isomerase: pgi (IALB_2690); transaldolase / glucose-6-phosphate isomerase: IALB_1964; glucose/mannose-6-phosphate isomerase: IALB_1729.
  beta-D-Glucose 6-phosphate <=> D-Glucono-1,5-lactone 6-phosphate. beta-D-Glucose 6-phosphate + NADP+ <=> D-Glucono-1,5-lactone 6-phosphate + NADPH + H+ (R02736, EC 1.1.1.363, 1.1.1.49). Catalysed by glucose-6-phosphate 1-dehydrogenase: zwf (IALB_1968).
  D-Glucono-1,5-lactone 6-phosphate <=> 6-Phospho-D-gluconate. D-Glucono-1,5-lactone 6-phosphate + H2O <=> 6-Phospho-D-gluconate (R02035, EC 3.1.1.31). Catalysed by 6-phosphogluconolactonase: pgl (IALB_1967).
  6-Phospho-D-gluconate <=> D-Ribulose 5-phosphate. 6-Phospho-D-gluconate + NADP+ <=> D-Ribulose 5-phosphate + CO2 + NADPH + H+ (R01528, EC 1.1.1.44). Catalysed by 6-phosphogluconate dehydrogenase: gnd (IALB_1969).
  6-Phospho-D-gluconate <=> D-Ribulose 5-phosphate. 6-Phospho-D-gluconate + NAD+ <=> D-Ribulose 5-phosphate + CO2 + NADH + H+ (R10221, EC 1.1.1.343). Catalysed by 6-phosphogluconate dehydrogenase: gnd.
  beta-D-Glucose 6-phosphate <=> D-Glucono-1,5-lactone 6-phosphate. beta-D-Glucose 6-phosphate + NAD+ <=> D-Glucono-1,5-lactone 6-phosphate + NADH + H+ (R10907, EC 1.1.1.363). Catalysed by glucose-6-phosphate 1-dehydrogenase: zwf.
  alpha-D-Glucose 6-phosphate <=> beta-D-Fructose 6-phosphate (R02740, EC 5.3.1.9). Catalysed by glucose-6-phosphate isomerase: pgi; transaldolase / glucose-6-phosphate isomerase: IALB_1964; glucose/mannose-6-phosphate isomerase: IALB_1729.
  alpha-D-Glucose 6-phosphate <=> D-Fructose 6-phosphate (R13199, EC 5.3.1.9). Catalysed by glucose-6-phosphate isomerase: pgi; transaldolase / glucose-6-phosphate isomerase: IALB_1964; glucose/mannose-6-phosphate isomerase: IALB_1729.
  D-Glucose 6-phosphate <=> D-Glucose. ATP + D-Glucose <=> ADP + D-Glucose 6-phosphate (R00299, EC 2.7.1.2). Catalysed by glucokinase: glk (IALB_1966); glucokinase: glk (IALB_1053), IALB_2349, IALB_2592.
  D-Glucose 6-phosphate <=> D-Fructose 6-phosphate (R00771, EC 5.3.1.9). Catalysed by glucose-6-phosphate isomerase: pgi; transaldolase / glucose-6-phosphate isomerase: IALB_1964; glucose/mannose-6-phosphate isomerase: IALB_1729.
  1D-myo-Inositol 3-phosphate <=> myo-Inositol. 1D-myo-Inositol 3-phosphate + H2O <=> myo-Inositol + Orthophosphate (R01187, EC 3.1.3.25). Catalysed by myo-inositol-1(or 4)-monophosphatase: IALB_1067.
  Starch <=> D-Glucose 1-phosphate. Starch + Orthophosphate <=> Amylose + D-Glucose 1-phosphate (R02111, EC 2.4.1.1). Catalysed by glycogen phosphorylase: glgP (IALB_2861); 4-alpha-glucanotransferase: malQ (IALB_0232); pullulanase: glgX (IALB_2731).
  Starch <=> Maltose + Dextrin. Starch <=> Dextrin + Maltose (R02112, EC 3.2.1.133). Catalysed by cyclomaltodextrinase / maltogenic alpha-amylase / neopullulanase: IALB_2708.
  Maltodextrin <=> Maltose. Maltodextrin + H2O <=> Maltose (R11262, EC 3.2.1.133). Catalysed by cyclomaltodextrinase / maltogenic alpha-amylase / neopullulanase: IALB_2708.
  Succinate <=> Succinyl-CoA. ATP + Succinate + CoA <=> ADP + Orthophosphate + Succinyl-CoA (R00405, EC 6.2.1.5). Catalysed by succinyl-CoA synthetase alpha subunit: sucD (IALB_2101); succinyl-CoA synthetase beta subunit: sucC (IALB_1071).
  Succinate <=> Fumarate. Quinone + Succinate <=> Hydroquinone + Fumarate (R02164, EC 1.3.5.1). Catalysed by succinate dehydrogenase flavoprotein subunit: sdhA (IALB_2298); succinate dehydrogenase iron-sulfur subunit: sdhB (IALB_2297); succinate dehydrogenase cytochrome b subunit: sdhC (IALB_2299).
  L-Threonine <=> Glycine. L-Threonine <=> Glycine + Acetaldehyde (R00751, EC 4.1.2.48). Catalysed by threonine aldolase: ltaA (IALB_2259).
  (3R,2'S)-Myxol 2'-alpha-L-fucoside <=> (3S,2'S)-4-Ketomyxol 2'-alpha-L-fucoside. (3R,2'S)-Myxol 2'-alpha-L-fucoside + 2 Reduced acceptor + 2 Oxygen <=> (3S,2'S)-4-Ketomyxol 2'-alpha-L-fucoside + 2 Acceptor + 3 H2O (R07557, EC 1.14.99.64). Catalysed by beta-carotene/zeaxanthin 4-ketolase: IALB_0392.
  Links 3'-Hydroxyechinenone and Phoenicoxanthin. 3'-Hydroxyechinenone + 2 Reduced acceptor + 2 Oxygen <=> Phoenicoxanthin + 2 Acceptor + 3 H2O (R07566, EC 1.14.99.64). Catalysed by beta-carotene/zeaxanthin 4-ketolase: IALB_0392.
  Adonixanthin <=> Astaxanthin. Adonixanthin + 2 Reduced acceptor + 2 Oxygen <=> Astaxanthin + 2 Acceptor + 3 H2O (R07573, EC 1.14.99.64). Catalysed by beta-carotene/zeaxanthin 4-ketolase: IALB_0392.
  3-Hydroxyechinenone <=> Phoenicoxanthin. 3-Hydroxyechinenone + 2 Reduced acceptor + 2 Oxygen <=> Phoenicoxanthin + 2 Acceptor + 3 H2O (R07567, EC 1.14.99.63). Catalysed by beta-carotene/zeaxanthin 4-ketolase: IALB_0392.
  Zeaxanthin <=> Adonixanthin. Zeaxanthin + 2 Reduced acceptor + 2 Oxygen <=> Adonixanthin + 2 Acceptor + 3 H2O (R07571, EC 1.14.99.64). Catalysed by beta-carotene/zeaxanthin 4-ketolase: IALB_0392.
  Links beta-Cryptoxanthin and 3'-Hydroxyechinenone. beta-Cryptoxanthin + 2 Reduced acceptor + 2 Oxygen <=> 3'-Hydroxyechinenone + 2 Acceptor + 3 H2O (R07564, EC 1.14.99.63). Catalysed by beta-carotene/zeaxanthin 4-ketolase: IALB_0392.
  beta-Cryptoxanthin <=> 3-Hydroxyechinenone. beta-Cryptoxanthin + 2 Reduced acceptor + 2 Oxygen <=> 3-Hydroxyechinenone + 2 Acceptor + 3 H2O (R07565, EC 1.14.99.64). Catalysed by beta-carotene/zeaxanthin 4-ketolase: IALB_0392.
  Penicillin <=> 6-Aminopenicillanate. Penicillin + H2O <=> Carboxylate + 6-Aminopenicillanate (R02170, EC 3.5.1.11). Catalysed by penicillin G amidase: IALB_0728.
  Fe-coproporphyrin III <=> Coproporphyrin III. Fe-coproporphyrin III + 2 H+ <=> Coproporphyrin III + Fe2+ (R11329, EC 4.99.1.9). Catalysed by protoporphyrin/coproporphyrin ferrochelatase: hemH.
  Aminofructose 6-phosphate <=> Iminoerythrose 4-phosphate. Aminofructose 6-phosphate + D-Ribose 5-phosphate <=> Iminoerythrose 4-phosphate + Sedoheptulose 7-phosphate (R06590, EC 2.2.1.1). Catalysed by transketolase: IALB_0195, IALB_1965, IALB_3123.
  4,4'-Diaponeurosporene <=> 4,4'-Diaponeurosporenic acid. 4,4'-Diaponeurosporene + 3 Reduced acceptor + 3 Oxygen <=> 4,4'-Diaponeurosporenic acid + 3 Acceptor + 4 H2O (R07654). Catalysed by diapolycopene oxygenase: crtI (IALB_0396).
  4,4'-Diapolycopene <=> 4,4'-Diapolycopenedial. 4,4'-Diapolycopene + 4 Reduced acceptor + 4 Oxygen <=> 4,4'-Diapolycopenedial + 4 Acceptor + 6 H2O (R09671, EC 1.14.99.44). Catalysed by diapolycopene oxygenase: crtI.
  AMP <=> ADP. ATP + AMP <=> 2 ADP (R00127, EC 2.7.4.3). Catalysed by adenylate kinase: adk (IALB_1610).
  IMP <=> 1-(5'-Phosphoribosyl)-5-formamido-4-imidazolecarboxamide. IMP + H2O <=> 1-(5'-Phosphoribosyl)-5-formamido-4-imidazolecarboxamide (R01127, EC 3.5.4.10). Catalysed by phosphoribosylaminoimidazolecarboxamide formyltransferase / IMP cyclohydrolase: purH (IALB_1853).
  IMP <=> Xanthosine 5'-phosphate. IMP + NAD+ + H2O <=> Xanthosine 5'-phosphate + NADH + H+ (R01130, EC 1.1.1.205). Catalysed by IMP dehydrogenase: guaB (IALB_1778).
  Xanthosine 5'-phosphate <=> Xanthine. Xanthosine 5'-phosphate + Diphosphate <=> Xanthine + 5-Phospho-alpha-D-ribose 1-diphosphate (R02142, EC 2.4.2.8). Catalysed by hypoxanthine phosphoribosyltransferase: hpt (IALB_2403).
  Xanthosine 5'-phosphate <=> Xanthosine. Xanthosine 5'-phosphate + H2O <=> Xanthosine + Orthophosphate (R02719, EC 3.1.3.5). Catalysed by 5'/3'-nucleotidase: IALB_2380.
  Xanthosine <=> Xanthine. Xanthosine + Orthophosphate <=> Xanthine + alpha-D-Ribose 1-phosphate (R02297, EC 2.4.2.1). Catalysed by purine-nucleoside phosphorylase: punA (IALB_0471), IALB_0836.
  L-Asparagine <=> L-Aspartate. L-Asparagine + H2O <=> L-Aspartate + Ammonia (R00485, EC 3.5.1.1). Catalysed by L-asparaginase: IALB_3099; L-asparaginase / beta-aspartyl-peptidase: IALB_2632.
  L-Asparagine <=> L-Aspartate. ATP + L-Aspartate + L-Glutamine + H2O <=> AMP + Diphosphate + L-Asparagine + L-Glutamate (R00578, EC 6.3.5.4). Catalysed by asparagine synthase (glutamine-hydrolysing): asnB (IALB_2078), asnB (IALB_2490).
  (S)-Lactate <=> Pyruvate. (S)-Lactate + NAD+ <=> Pyruvate + NADH + H+ (R00703, EC 1.1.1.27). Catalysed by L-lactate dehydrogenase: ldh (IALB_0057).
  5-Phosphoribosylamine <=> 5-Phospho-alpha-D-ribose 1-diphosphate. 5-Phosphoribosylamine + Diphosphate + L-Glutamate <=> L-Glutamine + 5-Phospho-alpha-D-ribose 1-diphosphate + H2O (R01072, EC 2.4.2.14). Catalysed by amidophosphoribosyltransferase: purF (IALB_1579).
  L-Leucine <=> 4-Methyl-2-oxopentanoate. L-Leucine + 2-Oxoglutarate <=> 4-Methyl-2-oxopentanoate + L-Glutamate (R01090, EC 2.6.1.42). Catalysed by branched-chain amino acid aminotransferase: ilvE.
  beta-D-Glucose <=> beta-D-Glucose 6-phosphate. ATP + beta-D-Glucose <=> ADP + beta-D-Glucose 6-phosphate (R01600, EC 2.7.1.2). Catalysed by glucokinase: glk; glucokinase: glk, IALB_2349, IALB_2592.
  Apo-[acyl-carrier protein] <=> Acyl-carrier protein. CoA + Apo-[acyl-carrier protein] <=> Adenosine 3',5'-bisphosphate + Acyl-carrier protein (R01625, EC 2.7.8.7). Catalysed by holo-[acyl-carrier protein] synthase: acpS (IALB_1553).
  alpha-D-Glucose <=> alpha-D-Glucose 6-phosphate. ATP + alpha-D-Glucose <=> ADP + alpha-D-Glucose 6-phosphate (R01786, EC 2.7.1.2). Catalysed by glucokinase: glk; glucokinase: glk, IALB_2349, IALB_2592.
  Prunasin <=> Mandelonitrile. Prunasin + H2O <=> Mandelonitrile + D-Glucose (R02558, EC 3.2.1.21). Catalysed by beta-glucosidase: bglX.
  Prunasin <=> Amygdalin. Prunasin + D-Glucose <=> Amygdalin + H2O (R02985, EC 3.2.1.21). Catalysed by beta-glucosidase: bglX.
  (S)-3-Hydroxybutanoyl-CoA <=> Crotonoyl-CoA. (S)-3-Hydroxybutanoyl-CoA <=> Crotonoyl-CoA + H2O (R03026, EC 4.2.1.150). Catalysed by short-chain-enoyl-CoA hydratase: paaG (IALB_2238).
  5-Phosphoribosylamine <=> 5'-Phosphoribosylglycinamide. ATP + 5-Phosphoribosylamine + Glycine <=> ADP + Orthophosphate + 5'-Phosphoribosylglycinamide (R04144, EC 6.3.4.13). Catalysed by phosphoribosylamine---glycine ligase: purD (IALB_1776).
  5'-Phosphoribosylglycinamide <=> 5'-Phosphoribosyl-N-formylglycinamide. 10-Formyltetrahydrofolate + 5'-Phosphoribosylglycinamide <=> Tetrahydrofolate + 5'-Phosphoribosyl-N-formylglycinamide (R04325, EC 2.1.2.2). Catalysed by phosphoribosylglycinamide formyltransferase 1: purN (IALB_1854).
  5'-Phosphoribosyl-N-formylglycinamide <=> 2-(Formamido)-N1-(5'-phosphoribosyl)acetamidine. ATP + 5'-Phosphoribosyl-N-formylglycinamide + L-Glutamine + H2O <=> ADP + Orthophosphate + 2-(Formamido)-N1-(5'-phosphoribosyl)acetamidine + L-Glutamate (R04463, EC 6.3.5.3). Catalysed by phosphoribosylformylglycinamidine synthase subunit PurS: purL (IALB_2096); phosphoribosylformylglycinamidine synthase subunit PurQ / glutaminase: purL; phosphoribosylformylglycinamidine synthase subunit PurL: purL (IALB_0844).
  2-(Formamido)-N1-(5'-phosphoribosyl)acetamidine <=> Aminoimidazole ribotide. ATP + 2-(Formamido)-N1-(5'-phosphoribosyl)acetamidine <=> ADP + Orthophosphate + Aminoimidazole ribotide (R04208, EC 6.3.3.1). Catalysed by phosphoribosylformylglycinamidine cyclo-ligase: purM (IALB_1133).
  Aminoimidazole ribotide <=> 5-Carboxyamino-1-(5-phospho-D-ribosyl)imidazole. ATP + Aminoimidazole ribotide + HCO3- <=> ADP + Orthophosphate + 5-Carboxyamino-1-(5-phospho-D-ribosyl)imidazole (R07404, EC 6.3.4.18). Catalysed by 5-(carboxyamino)imidazole ribonucleotide synthase: purK (IALB_1721).
  5-Carboxyamino-1-(5-phospho-D-ribosyl)imidazole <=> 1-(5-Phospho-D-ribosyl)-5-amino-4-imidazolecarboxylate (R07405, EC 5.4.99.18). Catalysed by 5-(carboxyamino)imidazole ribonucleotide mutase: purE (IALB_1720).
  1-(5-Phospho-D-ribosyl)-5-amino-4-imidazolecarboxylate <=> 1-(5'-Phosphoribosyl)-5-amino-4-(N-succinocarboxamide)-imidazole. ATP + 1-(5-Phospho-D-ribosyl)-5-amino-4-imidazolecarboxylate + L-Aspartate <=> ADP + Orthophosphate + 1-(5'-Phosphoribosyl)-5-amino-4-(N-succinocarboxamide)-imidazole (R04591, EC 6.3.2.6). Catalysed by phosphoribosylaminoimidazole-succinocarboxamide synthase: purC (IALB_1325), IALB_2093.
  1-(5'-Phosphoribosyl)-5-amino-4-(N-succinocarboxamide)-imidazole <=> 1-(5'-Phosphoribosyl)-5-amino-4-imidazolecarboxamide. 1-(5'-Phosphoribosyl)-5-amino-4-(N-succinocarboxamide)-imidazole <=> Fumarate + 1-(5'-Phosphoribosyl)-5-amino-4-imidazolecarboxamide (R04559, EC 4.3.2.2). Catalysed by adenylosuccinate lyase: purB (IALB_1483).
  1-(5'-Phosphoribosyl)-5-amino-4-imidazolecarboxamide <=> 1-(5'-Phosphoribosyl)-5-formamido-4-imidazolecarboxamide. 10-Formyltetrahydrofolate + 1-(5'-Phosphoribosyl)-5-amino-4-imidazolecarboxamide <=> Tetrahydrofolate + 1-(5'-Phosphoribosyl)-5-formamido-4-imidazolecarboxamide (R04560, EC 2.1.2.3). Catalysed by phosphoribosylaminoimidazolecarboxamide formyltransferase / IMP cyclohydrolase: purH.
  Homoisocitrate <=> (Z)-But-1-ene-1,2,4-tricarboxylate. Homoisocitrate <=> (Z)-But-1-ene-1,2,4-tricarboxylate + H2O (R04371, EC 4.2.1.36). Catalysed by homoaconitate hydratase: IALB_1150.
  2-Octaprenyl-6-methoxy-1,4-benzoquinone <=> 2-Octaprenyl-3-methyl-6-methoxy-1,4-benzoquinone. 2-Octaprenyl-6-methoxy-1,4-benzoquinone + S-Adenosyl-L-methionine <=> 2-Octaprenyl-3-methyl-6-methoxy-1,4-benzoquinone + S-Adenosyl-L-homocysteine (R04990). Catalysed by demethylmenaquinone methyltransferase / 2-methoxy-6-polyprenyl-1,4-benzoquinol methylase: ubiE.
  D-Fructose <=> D-Fructose 6-phosphate. ATP + D-Fructose <=> ADP + D-Fructose 6-phosphate (R00760, EC 2.7.1.4). Catalysed by fructokinase: IALB_0033.
  (S)-3-Methyl-2-oxopentanoic acid + Enzyme N6-(lipoyl)lysine <=> [Dihydrolipoyllysine-residue (2-methylpropanoyl)transferase] S-(2-methylbutanoyl)dihydrolipoyllysine + CO2 (R04225, EC 1.2.4.4). Catalysed by 2-oxoisovalerate dehydrogenase E1 component: bkdA (IALB_1650).
  Prephytoene diphosphate <=> all-trans-Phytoene + Diphosphate (R07270, EC 2.5.1.32). Catalysed by 15-cis-phytoene synthase: IALB_0398, crtB.
  Enzyme N6-(dihydrolipoyl)lysine + NAD+ <=> Enzyme N6-(lipoyl)lysine + NADH + H+ (R07618, EC 1.8.1.4). Catalysed by dihydrolipoyl dehydrogenase: lpd, pdhD.

[Other genes on the map]
  ppdK (IALB_0341): Pyruvate phosphate dikinase [K01006; EC 2.7.9.1]
  plsX (IALB_1994): Glycerol-3-phosphate acyltransferase [K03621; EC 2.3.1.274]
  aguB (IALB_1038): N-carbamoylputrescine amidase [K12251; EC 3.5.1.53]

[Modules complete in this genome]
  Shikimate pathway, phosphoenolpyruvate + erythrose-4P => chorismate (M00022)
  Tryptophan biosynthesis, chorismate => tryptophan (M00023)
  C10-C20 isoprenoid biosynthesis, bacteria (M00364)
  Histidine biosynthesis, PRPP => histidine (M00026)
  Heme biosynthesis, plants and bacteria, glutamate => heme (M00121)
  Lycopene biosynthesis, geranylgeranyl-PP => lycopene (M00097)
  dTDP-L-Rha biosynthesis, Glc-1P => dTDP-L-Rha (M00793)
